1134454.3 (emmamglass/PATHGENN): Terpenoid backbone biosynthesis
Organism: Cutibacterium acnes HL096PA1
13 reactions and 10 genes.
The model file names no subsystems; reactions are grouped by the subsystem or pathway that their identifiers have in BiGG, VMH, KEGG or MetaCyc, so a group may be only a fragment of its pathway.
Gene identifiers with a prefix, such as pac:PPA0527, appear to be sequence matches in KEGG and can belong to other species.

reaction | equation | compartment | EC | gene rule | PMID
Cdp-Me Kinase | 4--cytidine5-diphospho-2-C-methyl-D-erythritol + ATP ⇌ 2-phospho-4--cytidine5-diphospho-2-C-methyl-D-erythritol + ADP + H+ | cytosol | 2.7.1.148 | pac:PPA0527 | -
1-Deoxy-D-xylulose-5-phosphate isomeroreductase | 2-C-methyl-D-erythritol4-phosphate + NADP ⇌ 1-deoxy-D-xylulose5-phosphate + NADPH + H+ | cytosol | 1.1.1.267 | pac:PPA1510 | -
(E)-4-hydroxy-3-methylbut-2-en-1-yl-diphosphate:oxidized ferredoxin | 2-C-methyl-D-erythritol2-4-cyclodiphosphate + 2 H+ + 2 Reducedferredoxin ⇌ H2O + 1-Hydroxy-2-methyl-2-butenyl 4-diphosphate + 2 Oxidizedferredoxin | cytosol | 1.17.7.1 | pak:HMPREF0675_4573 | -
(E)-4-hydroxy-3-methylbut-2-en-1-yl diphosphate reductase | 1-Hydroxy-2-methyl-2-butenyl 4-diphosphate + NADH + H+ → H2O + NAD + DMAPP | cytosol | 1.17.1.2 | pac:PPA0572 or mtho:MOTHE_c13140 | -
Isopentenylpyrophosphate Isomerase | Isopentenyldiphosphate ⇌ DMAPP | cytosol | 5.3.3.2 | pax:TIA2EST36_10280 | -
(2E,6E)-farnesyl diphosphate synthetase | Isopentenyldiphosphate + DMAPP → PPi + H+ + Geranyldiphosphate | cytosol | 2.5.1.1 | pak:HMPREF0675_3801 | -
(2E,6E)-farnesyl diphosphate synthase | Geranyldiphosphate + Isopentenyldiphosphate → PPi + H+ + Farnesyldiphosphate | cytosol | 2.5.1.10 | pak:HMPREF0675_3801 | -
Heppp Synthase | Farnesyldiphosphate + 4 Isopentenyldiphosphate → all-trans-Heptaprenyl diphosphate + 4 PPi + 4 H+ | cytosol | 2.5.1.30 | pac:PPA1921 | -
Trans,Trans-Farnesyl-Diphosphate:Isopentenyl-Diphosphate Farnesyltranstransferase | Isopentenyldiphosphate + Farnesyldiphosphate → Geranylgeranyl diphosphate + PPi + H+ | cytosol | 2.5.1.29 | pak:HMPREF0675_3801 | -
Undecaprenyl diphosphate synthase | 8 Isopentenyldiphosphate + Farnesyldiphosphate → 8 PPi + 8 H+ + Bactoprenyl diphosphate | cytosol | 2.5.1.31 | - | -
Z-farnesyl diphosphate synthase | Isopentenyldiphosphate + Geranyldiphosphate → PPi + H+ + (2Z,6E)-Farnesyl diphosphate | cytosol | 2.5.1.68 | pac:PPA0564 | -
(2Z,6E)-farnesyl-diphosphate:isopentenyl-diphosphate cistransferase (adding 9-11 isopentenyl units) | Isopentenyldiphosphate + (2Z,6E)-Farnesyl diphosphate ⇌ trans,polycis-Polyprenyl diphosphate + PPi + H+ | cytosol | 2.5.1.88 | strr:EKD16_07660 | -
(E)-4-hydroxy-3-methylbut-2-en-1-yl diphosphate reductase | NADPH + H+ + 1-Hydroxy-2-methyl-2-butenyl 4-diphosphate → H2O + NADP + Isopentenyldiphosphate | cytosol | 1.17.1.2 | pac:PPA0572 or mtho:MOTHE_c13140 | -

Genes: strr:EKD16_07660, pax:TIA2EST36_10280, pac:PPA0572, mtho:MOTHE_c13140, pac:PPA0527, pac:PPA1921, pac:PPA1510, pak:HMPREF0675_3801, pac:PPA0564, pak:HMPREF0675_4573